Biosynthesis of cofactors - Aureibacter tunicatorum (part 1 of 2)
KEGG pathway atk01240
Organism: Aureibacter tunicatorum (Prokaryotes > Bacteria > Bacteroidota > Aureibacter)
The steps and any description are KEGG's general ones. This genome's genes are matched to them by orthology.
Class: Pathway map

Cobalamin biosynthesis, cobyrinate a,c-diamide => cobalamin (module M00122, complete in this genome):
1) Cob(II)yrinate a,c diamide => Adenosyl cobyrinate a,c diamide. 2 ATP + 2 Cob(II)yrinate a,c diamide + [Reduced NADPH---hemoprotein reductase] <=> 2 Triphosphate + 2 Adenosyl cobyrinate a,c diamide + [Oxidized NADPH---hemoprotein reductase] (R12184, EC 2.5.1.17). Catalysed by cob(I)alamin adenosyltransferase: AUTU_00710.
2) Adenosyl cobyrinate a,c diamide => Adenosyl cobyrinate hexaamide. Adenosyl cobyrinate a,c diamide + 4 L-Glutamine + 4 ATP + 4 H2O <=> Adenosyl cobyrinate hexaamide + 4 L-Glutamate + 4 Orthophosphate + 4 ADP (R05225, EC 6.3.5.10). Catalysed by adenosylcobyric acid synthase: cobQ (AUTU_00780).
3) Adenosyl cobyrinate hexaamide => Adenosyl cobinamide. ATP + Adenosyl cobyrinate hexaamide + (R)-1-Aminopropan-2-ol <=> ADP + Orthophosphate + Adenosyl cobinamide (R07302, EC 6.3.1.10). Catalysed by adenosylcobinamide-phosphate synthase: cobD (AUTU_00580).
4) Adenosyl cobinamide => Adenosyl cobinamide phosphate. Adenosyl cobinamide + ATP <=> Adenosyl cobinamide phosphate + ADP (R05221, EC 2.7.1.156). Catalysed by adenosylcobinamide kinase / adenosylcobinamide-phosphate guanylyltransferase: AUTU_48480. Alternatively: Adenosyl cobinamide + GTP <=> Adenosyl cobinamide phosphate + GDP (R06558, EC 2.7.1.156). Catalysed by adenosylcobinamide kinase / adenosylcobinamide-phosphate guanylyltransferase: AUTU_48480.
Alternative to steps 3-4: Adenosyl cobyrinate hexaamide => Adenosyl cobinamide phosphate. Adenosyl cobyrinate hexaamide + D-1-Aminopropan-2-ol O-phosphate + ATP <=> Adenosyl cobinamide phosphate + ADP + Orthophosphate (R06529, EC 6.3.1.10). Catalysed by adenosylcobinamide-phosphate synthase: cobD.
5) Adenosyl cobinamide phosphate => Adenosine-GDP-cobinamide. Adenosyl cobinamide phosphate + GTP <=> Adenosine-GDP-cobinamide + Diphosphate (R05222, EC 2.7.7.62). Catalysed by adenosylcobinamide kinase / adenosylcobinamide-phosphate guanylyltransferase: AUTU_48480.
6) New starting compound: Dimethylbenzimidazole => N1-(5-Phospho-alpha-D-ribosyl)-5,6-dimethylbenzimidazole. Nicotinate D-ribonucleotide + Dimethylbenzimidazole <=> Nicotinate + N1-(5-Phospho-alpha-D-ribosyl)-5,6-dimethylbenzimidazole + H+ (R04148, EC 2.4.2.21). Catalysed by nicotinate-nucleotide--dimethylbenzimidazole phosphoribosyltransferase: cobT (AUTU_15900).
7) N1-(5-Phospho-alpha-D-ribosyl)-5,6-dimethylbenzimidazole => alpha-Ribazole. N1-(5-Phospho-alpha-D-ribosyl)-5,6-dimethylbenzimidazole + H2O <=> alpha-Ribazole + Orthophosphate (R04594, EC 3.1.3.73). Catalysed by alpha-ribazole phosphatase: gpmB (AUTU_15920).
8) Adenosine-GDP-cobinamide + alpha-Ribazole => Cobamide coenzyme. Cobamide coenzyme + GMP <=> Adenosine-GDP-cobinamide + alpha-Ribazole (R05223, EC 2.7.8.26). Catalysed by adenosylcobinamide-GDP ribazoletransferase: cobS (AUTU_15910).

Tetrahydrofolate biosynthesis, GTP => THF (module M00126, complete in this genome):
1) GTP => Formamidopyrimidine nucleoside triphosphate. GTP + H2O <=> Formamidopyrimidine nucleoside triphosphate (R00428, EC 3.5.4.16). Catalysed by GTP cyclohydrolase IA: folE2 (AUTU_11790), folE1 (AUTU_31760).
2) Formamidopyrimidine nucleoside triphosphate => 2,5-Diaminopyrimidine nucleoside triphosphate. Formamidopyrimidine nucleoside triphosphate + H2O <=> 2,5-Diaminopyrimidine nucleoside triphosphate + Formate (R05046, EC 3.5.4.16). Catalysed by GTP cyclohydrolase IA: folE2, folE1.
3) 2,5-Diaminopyrimidine nucleoside triphosphate <=> 2,5-Diamino-6-(5'-triphosphoryl-3',4'-trihydroxy-2'-oxopentyl)-amino-4-oxopyrimidine (R05048, EC 3.5.4.16). Catalysed by GTP cyclohydrolase IA: folE2, folE1.
4) 2,5-Diamino-6-(5'-triphosphoryl-3',4'-trihydroxy-2'-oxopentyl)-amino-4-oxopyrimidine => 7,8-Dihydroneopterin 3'-triphosphate. 7,8-Dihydroneopterin 3'-triphosphate + H2O <=> 2,5-Diamino-6-(5'-triphosphoryl-3',4'-trihydroxy-2'-oxopentyl)-amino-4-oxopyrimidine (R04639, EC 3.5.4.16). Catalysed by GTP cyclohydrolase IA: folE2, folE1.
5) 7,8-Dihydroneopterin 3'-triphosphate => Dihydroneopterin phosphate. Reaction R04638. No gene is listed for this step.
6) Dihydroneopterin phosphate => 7,8-Dihydroneopterin. Reaction R04621. No gene is listed for this step.
Alternative to steps 5-6: 7,8-Dihydroneopterin 3'-triphosphate => 7,8-Dihydroneopterin. 7,8-Dihydroneopterin 3'-triphosphate + 3 H2O <=> 7,8-Dihydroneopterin + 3 Orthophosphate (R04620, EC 3.1.3.1). Catalysed by alkaline phosphatase: AUTU_00850; alkaline phosphatase D: AUTU_06740, phoD_1 (AUTU_21790), phoD_2 (AUTU_23440).
7) 7,8-Dihydroneopterin => 6-(Hydroxymethyl)-7,8-dihydropterin. 7,8-Dihydroneopterin <=> Glycolaldehyde + 6-(Hydroxymethyl)-7,8-dihydropterin (R03504, EC 4.1.2.25). Catalysed by 7,8-dihydroneopterin aldolase/epimerase/oxygenase: folB (AUTU_13060).
8) 6-(Hydroxymethyl)-7,8-dihydropterin => 6-Hydroxymethyl-7,8-dihydropterin diphosphate. ATP + 6-(Hydroxymethyl)-7,8-dihydropterin <=> AMP + 6-Hydroxymethyl-7,8-dihydropterin diphosphate (R03503, EC 2.7.6.3). Catalysed by 2-amino-4-hydroxy-6-hydroxymethyldihydropteridine diphosphokinase: AUTU_13150.
9) From the product of step 7: 6-(Hydroxymethyl)-7,8-dihydropterin => Dihydropteroate. 6-(Hydroxymethyl)-7,8-dihydropterin + 4-Aminobenzoate <=> Dihydropteroate + H2O (R03066, EC 2.5.1.15). Catalysed by dihydropteroate synthase: folP (AUTU_03620).
10) From the product of step 8: 6-Hydroxymethyl-7,8-dihydropterin diphosphate => Dihydropteroate. 6-Hydroxymethyl-7,8-dihydropterin diphosphate + 4-Aminobenzoate <=> Diphosphate + Dihydropteroate (R03067, EC 2.5.1.15). Catalysed by dihydropteroate synthase: folP.
11) Dihydropteroate => Dihydrofolate. ATP + Dihydropteroate + L-Glutamate <=> ADP + Orthophosphate + Dihydrofolate (R02237, EC 6.3.2.12, 6.3.2.17). Catalysed by dihydrofolate synthase / folylpolyglutamate synthase: folC (AUTU_15650).
12) Dihydrofolate <=> Tetrahydrofolate. Tetrahydrofolate + NAD+ <=> Dihydrofolate + NADH + H+ (R00936, EC 1.5.1.3). Catalysed by dihydrofolate reductase: folA (AUTU_11750), AUTU_47230. Alternatively: Tetrahydrofolate + NADP+ <=> Dihydrofolate + NADPH + H+ (R00939, EC 1.5.1.3). Catalysed by dihydrofolate reductase: folA, AUTU_47230.

Pyrimidine ribonucleotide biosynthesis, UMP => UDP/UTP,CDP/CTP (module M00052, complete in this genome):
1) UMP <=> UDP. ATP + UMP <=> ADP + UDP (R00158, EC 2.7.4.22). Catalysed by uridylate kinase: pyrH (AUTU_03780).
2) UDP <=> UTP. ATP + UDP <=> ADP + UTP (R00156, EC 2.7.4.6). Catalysed by nucleoside-diphosphate kinase: ndk (AUTU_17690).
3) UTP => CTP. ATP + UTP + Ammonia <=> ADP + Orthophosphate + CTP (R00571, EC 6.3.4.2). Catalysed by CTP synthase: pyrG (AUTU_15750). Alternatively: ATP + UTP + L-Glutamine + H2O <=> ADP + Orthophosphate + CTP + L-Glutamate (R00573, EC 6.3.4.2). Catalysed by CTP synthase: pyrG.
4) CTP <=> CDP. ATP + CDP <=> ADP + CTP (R00570, EC 2.7.4.6). Catalysed by nucleoside-diphosphate kinase: ndk.

NAD biosynthesis, aspartate => quinolinate => NAD (module M00115, complete in this genome):
1) L-Aspartate => Iminoaspartate. L-Aspartate + Oxygen <=> Iminoaspartate + Hydrogen peroxide (R00481, EC 1.4.3.16). Catalysed by L-aspartate oxidase: nadB (AUTU_01840).
2) Iminoaspartate => Quinolinate. Quinolinate + 2 H2O + Orthophosphate <=> Iminoaspartate + Glycerone phosphate (R04292, EC 2.5.1.72). Catalysed by quinolinate synthase: nadA (AUTU_15390).
3) Quinolinate => Nicotinate D-ribonucleotide. Nicotinate D-ribonucleotide + Diphosphate + CO2 <=> Quinolinate + 5-Phospho-alpha-D-ribose 1-diphosphate (R03348, EC 2.4.2.19). Catalysed by nicotinate-nucleotide pyrophosphorylase (carboxylating): AUTU_35990.
4) Nicotinate D-ribonucleotide => Deamino-NAD+. ATP + Nicotinate D-ribonucleotide <=> Diphosphate + Deamino-NAD+ (R03005, EC 2.7.7.18). Catalysed by nicotinate-nucleotide adenylyltransferase: nadD (AUTU_03760).
5) Deamino-NAD+ => NAD+. ATP + Deamino-NAD+ + L-Glutamine + H2O <=> AMP + Diphosphate + NAD+ + L-Glutamate (R00257, EC 6.3.5.1). Catalysed by NAD+ synthase (glutamine-hydrolysing): nadE (AUTU_09600).

Coenzyme A biosynthesis, pantothenate => CoA (module M00120, complete in this genome):
1) Pantothenate => D-4'-Phosphopantothenate. ATP + Pantothenate <=> ADP + D-4'-Phosphopantothenate (R03018, EC 2.7.1.33). Catalysed by type III pantothenate kinase: coaX (AUTU_02920).
2) D-4'-Phosphopantothenate => (R)-4'-Phosphopantothenoyl-L-cysteine. CTP + D-4'-Phosphopantothenate + L-Cysteine <=> CMP + Diphosphate + (R)-4'-Phosphopantothenoyl-L-cysteine (R04231, EC 6.3.2.5). Catalysed by phosphopantothenoylcysteine decarboxylase / phosphopantothenate---cysteine ligase: coaBC (AUTU_01770).
3) (R)-4'-Phosphopantothenoyl-L-cysteine => Pantetheine 4'-phosphate. (R)-4'-Phosphopantothenoyl-L-cysteine <=> Pantetheine 4'-phosphate + CO2 (R03269, EC 4.1.1.36). Catalysed by phosphopantothenoylcysteine decarboxylase / phosphopantothenate---cysteine ligase: coaBC.
4) Pantetheine 4'-phosphate => Dephospho-CoA. ATP + Pantetheine 4'-phosphate <=> Diphosphate + Dephospho-CoA (R03035, EC 2.7.7.3). Catalysed by pantetheine-phosphate adenylyltransferase: coaD (AUTU_08730).
5) Dephospho-CoA => CoA. ATP + Dephospho-CoA <=> ADP + CoA (R00130, EC 2.7.1.24). Catalysed by dephospho-CoA kinase: coaE (AUTU_29190).

Biotin biosynthesis, pimeloyl-ACP/CoA => biotin (module M00123, complete in this genome):
1) Pimeloyl-[acyl-carrier protein] => 8-Amino-7-oxononanoate. Pimeloyl-[acyl-carrier protein] + L-Alanine <=> 8-Amino-7-oxononanoate + Acyl-carrier protein + CO2 (R10124, EC 2.3.1.47). Catalysed by 8-amino-7-oxononanoate synthase: bioF (AUTU_15540).
2) New starting compound: Pimeloyl-CoA => 8-Amino-7-oxononanoate. Pimeloyl-CoA + L-Alanine <=> 8-Amino-7-oxononanoate + CoA + CO2 (R03210, EC 2.3.1.47). Catalysed by 8-amino-7-oxononanoate synthase: bioF.
3) 8-Amino-7-oxononanoate => 7,8-Diaminononanoate. S-Adenosyl-L-methionine + 8-Amino-7-oxononanoate <=> S-Adenosyl-4-methylthio-2-oxobutanoate + 7,8-Diaminononanoate (R03231, EC 2.6.1.62). Catalysed by adenosylmethionine---8-amino-7-oxononanoate aminotransferase: AUTU_15550.
4) 7,8-Diaminononanoate => Dethiobiotin. ATP + 7,8-Diaminononanoate + CO2 <=> ADP + Orthophosphate + Dethiobiotin (R03182, EC 6.3.3.3). Catalysed by dethiobiotin synthetase: bioD2 (AUTU_15510).
5) Dethiobiotin => Biotin. Dethiobiotin + Sulfur donor + 2 S-Adenosyl-L-methionine + 2 e- + 2 H+ <=> Biotin + 2 L-Methionine + 2 5'-Deoxyadenosine (R01078, EC 2.8.1.6). Catalysed by biotin synthase: bioB (AUTU_16630).

Adenine ribonucleotide biosynthesis, IMP => ADP,ATP (module M00049, complete in this genome):
1) IMP => N6-(1,2-Dicarboxyethyl)-AMP. GTP + IMP + L-Aspartate <=> GDP + Orthophosphate + N6-(1,2-Dicarboxyethyl)-AMP (R01135, EC 6.3.4.4). Catalysed by adenylosuccinate synthase: purA (AUTU_08480).
2) N6-(1,2-Dicarboxyethyl)-AMP => AMP. N6-(1,2-Dicarboxyethyl)-AMP <=> Fumarate + AMP (R01083, EC 4.3.2.2). Catalysed by adenylosuccinate lyase: AUTU_07430.
3) AMP => ADP. ATP + AMP <=> 2 ADP (R00127, EC 2.7.4.3). Catalysed by adenylate kinase: adk (AUTU_33740).
4) ADP => ATP. ATP + NDP <=> ADP + Nucleoside triphosphate (R00331, EC 2.7.4.6). Catalysed by nucleoside-diphosphate kinase: ndk.

C1-unit interconversion, prokaryotes (module M00140, complete in this genome):
1) Tetrahydrofolate => 5,10-Methylenetetrahydrofolate. 5,10-Methylenetetrahydrofolate + Glycine + H2O <=> Tetrahydrofolate + L-Serine (R00945, EC 2.1.2.1). Catalysed by glycine hydroxymethyltransferase: glyA (AUTU_01020).
2) 5,10-Methylenetetrahydrofolate <=> 5,10-Methenyltetrahydrofolate. 5,10-Methylenetetrahydrofolate + NADP+ <=> 5,10-Methenyltetrahydrofolate + NADPH (R01220, EC 1.5.1.5). Catalysed by methylenetetrahydrofolate dehydrogenase (NADP+) / methenyltetrahydrofolate cyclohydrolase: folD (AUTU_21770).
3) 5,10-Methenyltetrahydrofolate <=> 10-Formyltetrahydrofolate. 5,10-Methenyltetrahydrofolate + H2O <=> 10-Formyltetrahydrofolate + H+ (R01655, EC 3.5.4.9). Catalysed by methylenetetrahydrofolate dehydrogenase (NADP+) / methenyltetrahydrofolate cyclohydrolase: folD.
4) 10-Formyltetrahydrofolate => Tetrahydrofolate. Tetrahydrofolate + Formate + ATP <=> ADP + Orthophosphate + 10-Formyltetrahydrofolate (R00943, EC 6.3.4.3). Catalysed by formate--tetrahydrofolate ligase: fhs (AUTU_25440).

Lipoic acid biosynthesis, plants and bacteria, octanoyl-ACP => dihydrolipoyl-E2/H (module M00881, complete in this genome):
1) Octanoyl-[acp] => [Lipoyl-carrier protein E2]-N6-octanoyl-L-lysine. Octanoyl-[acp] + Lipoyl-carrier protein E2 <=> [Lipoyl-carrier protein E2]-N6-octanoyl-L-lysine + Acyl-carrier protein (R12427, EC 2.3.1.181). Catalysed by lipoyl(octanoyl) transferase: lipB (AUTU_33630).
2) [Lipoyl-carrier protein E2]-N6-octanoyl-L-lysine => Enzyme N6-(dihydrolipoyl)lysine. [Lipoyl-carrier protein E2]-N6-octanoyl-L-lysine + [Fe-S] cluster scaffold protein carrying a [4Fe-4S]2+ cluster + 2 S-Adenosyl-L-methionine + 2 Reduced [2Fe-2S] ferredoxin + 8 H+ <=> Enzyme N6-(dihydrolipoyl)lysine + [Fe-S] cluster scaffold protein + 2 Hydrogen sulfide + 4 Fe2+ + 2 L-Methionine + 2 5'-Deoxyadenosine + 2 Oxidized [2Fe-2S] ferredoxin (R12423, EC 2.8.1.8). Catalysed by lipoyl synthase: lipA (AUTU_05240).
3) From the substrate of step 1: Octanoyl-[acp] => [Glycine cleavage system H]-N6-octanoyl-L-lysine. Octanoyl-[acp] + Glycine cleavage system H <=> [Glycine cleavage system H]-N6-octanoyl-L-lysine + Acyl-carrier protein (R12428, EC 2.3.1.181). Catalysed by lipoyl(octanoyl) transferase: lipB.
4) [Glycine cleavage system H]-N6-octanoyl-L-lysine => Dihydrolipoylprotein. [Glycine cleavage system H]-N6-octanoyl-L-lysine + [Fe-S] cluster scaffold protein carrying a [4Fe-4S]2+ cluster + 2 S-Adenosyl-L-methionine + 2 Reduced [2Fe-2S] ferredoxin + 8 H+ <=> Dihydrolipoylprotein + [Fe-S] cluster scaffold protein + 2 Hydrogen sulfide + 4 Fe2+ + 2 L-Methionine + 2 5'-Deoxyadenosine + 2 Oxidized [2Fe-2S] ferredoxin (R12424, EC 2.8.1.8). Catalysed by lipoyl synthase: lipA.

Heme biosynthesis, plants and bacteria, glutamate => heme (module M00121, partly present):
1) L-Glutamate => L-Glutamyl-tRNA(Glu). tRNA(Glu) + L-Glutamate + ATP <=> L-Glutamyl-tRNA(Glu) + Diphosphate + AMP (R05578, EC 6.1.1.17). Catalysed by glutamyl-tRNA synthetase: gltX (AUTU_01250).
2) L-Glutamyl-tRNA(Glu) => (S)-4-Amino-5-oxopentanoate. L-Glutamyl-tRNA(Glu) + NADPH + H+ <=> (S)-4-Amino-5-oxopentanoate + tRNA(Glu) + NADP+ (R04109, EC 1.2.1.70). Catalysed by glutamyl-tRNA reductase: hemA (AUTU_37560).
3) (S)-4-Amino-5-oxopentanoate => 5-Aminolevulinate. 5-Aminolevulinate <=> (S)-4-Amino-5-oxopentanoate (R02272, EC 5.4.3.8). Catalysed by glutamate-1-semialdehyde 2,1-aminomutase: hemL (AUTU_27050).
4) 5-Aminolevulinate => Porphobilinogen. 2 5-Aminolevulinate <=> Porphobilinogen + 2 H2O (R00036, EC 4.2.1.24). Catalysed by porphobilinogen synthase: hemB (AUTU_06450).
5) Porphobilinogen => Hydroxymethylbilane. 4 Porphobilinogen + H2O <=> Hydroxymethylbilane + 4 Ammonia (R00084, EC 2.5.1.61). Catalysed by hydroxymethylbilane synthase: hemC (AUTU_35140).
6) Hydroxymethylbilane => Uroporphyrinogen III. Hydroxymethylbilane <=> Uroporphyrinogen III + H2O (R03165, EC 4.2.1.75). Catalysed by uroporphyrinogen-III synthase: AUTU_36840.
7) Uroporphyrinogen III => Coproporphyrinogen III. Uroporphyrinogen III <=> Coproporphyrinogen III + 4 CO2 (R03197, EC 4.1.1.37). Catalysed by uroporphyrinogen decarboxylase: hemE (AUTU_10560).
8) Coproporphyrinogen III => Protoporphyrinogen IX. Coproporphyrinogen III + Oxygen <=> Protoporphyrinogen IX + 2 CO2 + 2 H2O (R03220, EC 1.3.3.3). Catalysed by coproporphyrinogen III oxidase: hemF (AUTU_16770). Alternatively: Coproporphyrinogen III + 2 S-Adenosyl-L-methionine <=> Protoporphyrinogen IX + 2 CO2 + 2 L-Methionine + 2 5'-Deoxyadenosine (R06895, EC 1.3.98.3). Catalysed by oxygen-independent coproporphyrinogen III oxidase: AUTU_18270, hemN (AUTU_32380).
9) Protoporphyrinogen IX => Protoporphyrin. Reaction R03222 or R09489 or R12605. No gene is listed for this step.
10) Protoporphyrin => Heme. Protoporphyrin + Fe2+ <=> Heme + 2 H+ (R00310, EC 4.98.1.1). Catalysed by protoporphyrin/coproporphyrin ferrochelatase: hemH (AUTU_37250).

Cobalamin biosynthesis, anaerobic, uroporphyrinogen III => sirohydrochlorin => cobyrinate a,c-diamide (module M00924, partly present):
1) Uroporphyrinogen III => Precorrin 2. 2 S-Adenosyl-L-methionine + Uroporphyrinogen III <=> 2 S-Adenosyl-L-homocysteine + Precorrin 2 (R03194, EC 2.1.1.107). Catalysed by uroporphyrin-III C-methyltransferase: AUTU_47360.
2) Precorrin 2 => Sirohydrochlorin. Precorrin 2 + NAD+ <=> Sirohydrochlorin + NADH + H+ (R03947, EC 1.3.1.76). Catalysed by precorrin-2 dehydrogenase: cysG (AUTU_47370).
3) Sirohydrochlorin => Cobalt-sirohydrochlorin. Sirohydrochlorin + Cobalt ion <=> Cobalt-sirohydrochlorin + 2 H+ (R05807, EC 4.99.1.3). Catalysed by sirohydrochlorin cobaltochelatase: AUTU_00610.
4) Cobalt-sirohydrochlorin => Cobalt-factor III. Cobalt-sirohydrochlorin + S-Adenosyl-L-methionine <=> Cobalt-factor III + S-Adenosyl-L-homocysteine (R05808, EC 2.1.1.151). Catalysed by precorrin-2/cobalt-factor-2 C20-methyltransferase: cbiL (AUTU_00620).
5) Cobalt-factor III => Cobalt-precorrin 4. Reaction R11580. No gene is listed for this step.
6) Cobalt-precorrin 4 => Cobalt-precorrin 5A. Reaction R05810. No gene is listed for this step.
7) Cobalt-precorrin 5A => Cobalt-precorrin 5B. Reaction R07772. No gene is listed for this step.
8) Cobalt-precorrin 5B => Cobalt-precorrin 6. Cobalt-precorrin 5B + S-Adenosyl-L-methionine <=> Cobalt-precorrin 6 + S-Adenosyl-L-homocysteine (R07773, EC 2.1.1.195). Catalysed by cobalt-precorrin-5B (C1)-methyltransferase: AUTU_00670.
9) Cobalt-precorrin 6 => Cobalt-dihydro-precorrin 6. Cobalt-precorrin 6 + NADH + H+ <=> Cobalt-dihydro-precorrin 6 + NAD+ (R05812, EC 1.3.1.106). Catalysed by precorrin-6A/cobalt-precorrin-6A reductase: AUTU_00660.
10) Cobalt-dihydro-precorrin 6 => Cobalt-precorrin 7. Cobalt-dihydro-precorrin 6 + S-Adenosyl-L-methionine <=> Cobalt-precorrin 7 + S-Adenosyl-L-homocysteine + CO2 (R07774, EC 2.1.1.196). Catalysed by precorrin-6B C5,15-methyltransferase / cobalt-precorrin-6B C5,C15-methyltransferase: cbiET_1 (AUTU_00640), cbiET_2 (AUTU_47020).
11) Cobalt-precorrin 7 => Cobalt-precorrin 8. Cobalt-precorrin 7 + S-Adenosyl-L-methionine <=> Cobalt-precorrin 8 + S-Adenosyl-L-homocysteine (R07775, EC 2.1.1.289). Catalysed by precorrin-6B C5,15-methyltransferase / cobalt-precorrin-6B C5,C15-methyltransferase: cbiET_1, cbiET_2.
12) Cobalt-precorrin 8 => Cobyrinate. Reaction R05814. No gene is listed for this step.
13) Cobyrinate => Cob(II)yrinate a,c diamide. Cobyrinate + 2 L-Glutamine + 2 ATP + 2 H2O <=> Cob(II)yrinate a,c diamide + 2 L-Glutamate + 2 ADP + 2 Orthophosphate (R05815, EC 6.3.5.11). Catalysed by cobyrinic acid a,c-diamide synthase: cbiA-1 (AUTU_00700).

Riboflavin biosynthesis, plants and bacteria, GTP => riboflavin/FMN/FAD (module M00125, partly present):
1) GTP => 2,5-Diamino-6-(5-phospho-D-ribosylamino)pyrimidin-4(3H)-one. GTP + 4 H2O <=> Formate + 2,5-Diamino-6-(5-phospho-D-ribosylamino)pyrimidin-4(3H)-one + 2 Orthophosphate (R00425, EC 3.5.4.25). Catalysed by 3,4-dihydroxy 2-butanone 4-phosphate synthase / GTP cyclohydrolase II: ribBA (AUTU_24690).
2) 2,5-Diamino-6-(5-phospho-D-ribosylamino)pyrimidin-4(3H)-one => 5-Amino-6-(5'-phosphoribosylamino)uracil. 2,5-Diamino-6-(5-phospho-D-ribosylamino)pyrimidin-4(3H)-one + H2O <=> 5-Amino-6-(5'-phosphoribosylamino)uracil + Ammonia (R03459, EC 3.5.4.26). Catalysed by diaminohydroxyphosphoribosylaminopyrimidine deaminase / 5-amino-6-(5-phosphoribosylamino)uracil reductase: ribD (AUTU_33780).
3) 5-Amino-6-(5'-phosphoribosylamino)uracil => 5-Amino-6-(5'-phospho-D-ribitylamino)uracil. 5-Amino-6-(5'-phospho-D-ribitylamino)uracil + NADP+ <=> 5-Amino-6-(5'-phosphoribosylamino)uracil + NADPH + H+ (R03458, EC 1.1.1.193). Catalysed by diaminohydroxyphosphoribosylaminopyrimidine deaminase / 5-amino-6-(5-phosphoribosylamino)uracil reductase: ribD.
4) 5-Amino-6-(5'-phospho-D-ribitylamino)uracil => 5-Amino-6-(1-D-ribitylamino)uracil. Reaction R07280. No gene is listed for this step.
5) New starting compound: D-Ribulose 5-phosphate => L-3,4-Dihydroxybutan-2-one 4-phosphate. D-Ribulose 5-phosphate <=> L-3,4-Dihydroxybutan-2-one 4-phosphate + Formate (R07281, EC 4.1.99.12). Catalysed by 3,4-dihydroxy 2-butanone 4-phosphate synthase: ribB (AUTU_27830); 3,4-dihydroxy 2-butanone 4-phosphate synthase / GTP cyclohydrolase II: ribBA.
6) 5-Amino-6-(1-D-ribitylamino)uracil + L-3,4-Dihydroxybutan-2-one 4-phosphate => 6,7-Dimethyl-8-(D-ribityl)lumazine. 5-Amino-6-(1-D-ribitylamino)uracil + L-3,4-Dihydroxybutan-2-one 4-phosphate <=> 6,7-Dimethyl-8-(D-ribityl)lumazine + 2 H2O + Orthophosphate (R04457, EC 2.5.1.78). Catalysed by 6,7-dimethyl-8-ribityllumazine synthase: ribH (AUTU_37920).
7) 6,7-Dimethyl-8-(D-ribityl)lumazine => Riboflavin. 2 6,7-Dimethyl-8-(D-ribityl)lumazine <=> Riboflavin + 5-Amino-6-(1-D-ribitylamino)uracil (R00066, EC 2.5.1.9). Catalysed by riboflavin synthase: ribE (AUTU_02180).
8) Riboflavin => FMN. ATP + Riboflavin <=> ADP + FMN (R00549, EC 2.7.1.26). Catalysed by riboflavin kinase / FMN adenylyltransferase: ribF (AUTU_18090).
